HS_578T_Zielinski_2017_core (PhysiCelldFBA/dfba_sbml_models): genome-scale metabolic model of Homo sapiens
File HS_578T_Zielinski_2017_core.sbml in the GitHub repository PhysiCelldFBA/dfba_sbml_models.

The model has 382 reactions, 360 metabolites and 414 genes. Metabolites by compartment: cytosol 186, mitochondrion 89, extracellular space 34, endoplasmic reticulum 29, peroxisome 21, t 1.
The model file names no subsystems; reactions are grouped by the subsystem or pathway that their identifiers have in BiGG, VMH, KEGG or MetaCyc, so a group may be only a fragment of its pathway.

Subsystems (reactions, genes):
- Transport, extracellular: 38, 52
- Exchange and demand reactions: 35, 0
- Transport, Mitochondrial: 27, 22
- Valine, leucine, and isoleucine metabolism: 21, 22
- Reactions with no subsystem: 21, 15
- Nucleotide Salvage Pathway: 17, 14
- Cholesterol metabolism: 15, 14
- Purine and Pyrimidine Biosynthesis: 14, 12
- Tryptophan metabolism: 12, 13
- Transport, Peroxisomal: 12, 0
- Glycerophospholipid metabolism: 12, 15
- Glycolysis / Gluconeogenesis: 12, 41
- Transport, Endoplasmic Reticular: 11, 0
- Citric Acid Cycle: 10, 18
- Urea cycle/amino group metabolism: 8, 6
- Pentose phosphate pathway: 8, 9
- Transport: 7, 16
- Lysine metabolism: 6, 7
- Steroid biosynthesis: 6, 7
- Sphingolipid metabolism: 5, 5
- Alanine and Aspartate Metabolism: 5, 6
- R Group Synthesis: 5, 0
- Folate Metabolism: 5, 6
- Oxidative Phosphorylation: 5, 56
- Tyrosine metabolism: 4, 4
- Triacylglycerol Synthesis: 4, 11
- Arginine and proline metabolism: 4, 4
- Glutamate metabolism: 4, 6
- Fatty acid elongation: 4, 2
- Glycine, serine and threonine metabolism: 4, 5
- Glycine and Serine Metabolism: 4, 5
- Starch and sucrose metabolism: 3, 5
- Tetrahydrobiopterin: 2, 2
- Fatty acid oxidation: 2, 3
- Anaplerotic Reactions: 2, 2
- Pyruvate metabolism: 2, 3
- Nucleotides: 2, 2
- Transport, mitochondria: 2, 0
- Exchange/demand reaction: 1, 0
- Propanoate metabolism: 1, 1
- Membrane Lipid Metabolism: 1, 2
- IMP Biosynthesis: 1, 1
- Fatty Acid Metabolism: 1, 1
- Cofactor and Prosthetic Group Biosynthesis: 1, 1
- Pyrimidine Biosynthesis: 1, 1
- Fatty acid synthesis: 1, 4
- Fatty acid activation: 1, 1
- Methane metabolism: 1, 1
- Proline Metabolism: 1, 0
- Galactose metabolism: 1, 1
- Nitrogen metabolism: 1, 9
- Cell Envelope Biosynthesis: 1, 2
- Inositol phosphate metabolism: 1, 1
- Alternate Carbon Metabolism: 1, 2
- Tyr, Phe, Trp Biosynthesis: 1, 1
- Transport, Glycosomal: 1, 0
- Purine synthesis: 1, 1
- Histidine metabolism: 1, 3
- Tyrosine, Tryptophan, and Phenylalanine Metabolism: 1, 1
- Biomass and maintenance functions: 1, 0

Biomass reaction biomass_reaction: 0.587929 L-Alanine [cytosol] + 0.38028 L-Arginine [cytosol] + 0.323313 L-Asparagine [cytosol] + 0.261396 L-Aspartate [cytosol] + 35 ATP [cytosol] + 0.000623017 cardiolipin (homo sapiens) [cytosol] + 0.0333691 CTP [cytosol] + 0.00103012 diacylglycerol (homo sapiens) [cytosol] + 0.0164563 dATP [cytosol] + 0.0110439 dCTP [cytosol] + 0.0110196 dGTP [cytosol] + 0.0164436 dTTP [cytosol] + 0.319051 L-Glutamine [cytosol] + 0.387401 L-Glutamate [cytosol] + 0.504294 Glycine [cytosol] + 0.034411 glycogen, structure 2 (glycogenin-1,6-{7[1,4-Glc], 4[1,4-Glc]}) [cytosol] + 0.0558562 GTP [cytosol] + 35 H2O [cytosol] + 0.00827681 Hexadecanoate (n-C16:0) [cytosol] + 0.00330885 Hexadecenoate (n-C16:1) [cytosol] + 0.319813 L-Isoleucine [cytosol] + 0.548692 L-Leucine [cytosol] + 0.00246544 lysophosphatidylcholine (homo sapiens) [cytosol] + 0.552717 L-Lysine [cytosol] + 0.00145301 monoacylglycerol 2 (homo sapiens) [cytosol] + 0.00495104 octadecanoate (n-C18:0) [cytosol] + 0.0280299 octadecenoate (n-C18:1) [cytosol] + 0.0106235 phosphatidic acid (homo sapiens) [cytosol] + 0.00500597 phosphatidylinositol (homo sapiens) [cytosol] + 0.0228331 Phosphatidylcholine (homo sapiens) [cytosol] + 0.0181752 phosphatidylethanolamine (homo sapiens) [cytosol] + 0.170743 L-Phenylalanine [cytosol] + 0.00679497 phosphatidylserine (homo sapiens) [cytosol] + 0.385852 L-Serine [cytosol] + 0.0101951 sphingomyelin (homo sapiens) [cytosol] + 0.378004 L-Threonine [cytosol] + 0.0398475 L-Tryptophan [cytosol] + 0.150141 L-Tyrosine [cytosol] + 0.0631977 UTP [cytosol] + 0.385554 L-Valine [cytosol] + 0.23785 L-Proline [mitochondrion] + 0.0291273 Cholesterol [endoplasmic reticulum] + 0.0248674 cholesterol ester [endoplasmic reticulum] => 35 ADP [cytosol] + 35 H+ [cytosol] + 35 Phosphate [cytosol]